A KEGG organism pathway
Organism: Paraburkholderia tropica (Prokaryotes > Bacteria > Betaproteobacteria > Paraburkholderia)
Genes are placed on KEGG's reference pathway by orthology. The organism may not use every step.
Only part of this genome's gene assignments is listed here. (part 1 of 2)

Reaction sequence 1:
1. L-Glutamate => L-Glutamyl-tRNA(Glu). tRNA(Glu) + L-Glutamate + ATP <=> L-Glutamyl-tRNA(Glu) + Diphosphate + AMP (R05578, EC 6.1.1.17). Catalysed by glutamyl-tRNA synthetase: G5S35_06265.
2. L-Glutamyl-tRNA(Glu) => (S)-4-Amino-5-oxopentanoate. L-Glutamyl-tRNA(Glu) + NADPH + H+ <=> (S)-4-Amino-5-oxopentanoate + tRNA(Glu) + NADP+ (R04109, EC 1.2.1.70). Catalysed by glutamyl-tRNA reductase: G5S35_12850.
3. (S)-4-Amino-5-oxopentanoate => 5-Aminolevulinate. 5-Aminolevulinate <=> (S)-4-Amino-5-oxopentanoate (R02272, EC 5.4.3.8). Catalysed by glutamate-1-semialdehyde 2,1-aminomutase: hemL (G5S35_10965), G5S35_20365.
4. 5-Aminolevulinate => Porphobilinogen. 2 5-Aminolevulinate <=> Porphobilinogen + 2 H2O (R00036, EC 4.2.1.24). Catalysed by porphobilinogen synthase: hemB (G5S35_13260).
5. Porphobilinogen => Hydroxymethylbilane. 4 Porphobilinogen + H2O <=> Hydroxymethylbilane + 4 Ammonia (R00084, EC 2.5.1.61). Catalysed by hydroxymethylbilane synthase: hemC (G5S35_03670).
6. Hydroxymethylbilane => Uroporphyrinogen III. Hydroxymethylbilane <=> Uroporphyrinogen III + H2O (R03165, EC 4.2.1.75). Catalysed by uroporphyrinogen III methyltransferase / synthase: hemDX (G5S35_03675).
7. Uroporphyrinogen III => Coproporphyrinogen III. Uroporphyrinogen III <=> Coproporphyrinogen III + 4 CO2 (R03197, EC 4.1.1.37). Catalysed by uroporphyrinogen decarboxylase: G5S35_14380.
8. Coproporphyrinogen III => Protoporphyrinogen IX. Coproporphyrinogen III + Oxygen <=> Protoporphyrinogen IX + 2 CO2 + 2 H2O (R03220, EC 1.3.3.3). Catalysed by coproporphyrinogen III oxidase: hemF (G5S35_04565). Alternatively: Coproporphyrinogen III + 2 S-Adenosyl-L-methionine <=> Protoporphyrinogen IX + 2 CO2 + 2 L-Methionine + 2 5'-Deoxyadenosine (R06895, EC 1.3.98.3). Catalysed by oxygen-independent coproporphyrinogen III oxidase: hemN (G5S35_11080).
9. Protoporphyrinogen IX => Protoporphyrin. Protoporphyrinogen IX + 3 Acceptor <=> Protoporphyrin + 3 Reduced acceptor (R12605, EC 1.3.99.-). Catalysed by protoporphyrinogen IX oxidase: G5S35_01900.
10. Protoporphyrin => Heme. Protoporphyrin + Fe2+ <=> Heme + 2 H+ (R00310, EC 4.98.1.1). Catalysed by protoporphyrin/coproporphyrin ferrochelatase: G5S35_02435.

Reaction sequence 2:
1. Cob(II)yrinate a,c diamide => Adenosyl cobyrinate a,c diamide. 2 ATP + 2 Cob(II)yrinate a,c diamide + [Reduced NADPH---hemoprotein reductase] <=> 2 Triphosphate + 2 Adenosyl cobyrinate a,c diamide + [Oxidized NADPH---hemoprotein reductase] (R12184, EC 2.5.1.17). Catalysed by cob(I)alamin adenosyltransferase: G5S35_02275; cob(I)alamin adenosyltransferase: cobO (G5S35_18555).
2. Adenosyl cobyrinate a,c diamide => Adenosyl cobyrinate hexaamide. Adenosyl cobyrinate a,c diamide + 4 L-Glutamine + 4 ATP + 4 H2O <=> Adenosyl cobyrinate hexaamide + 4 L-Glutamate + 4 Orthophosphate + 4 ADP (R05225, EC 6.3.5.10). Catalysed by adenosylcobyric acid synthase: G5S35_03530.
3. Adenosyl cobyrinate hexaamide => Adenosyl cobinamide. ATP + Adenosyl cobyrinate hexaamide + (R)-1-Aminopropan-2-ol <=> ADP + Orthophosphate + Adenosyl cobinamide (R07302, EC 6.3.1.10). Catalysed by cobalamin biosynthesis protein CobC: G5S35_03515; adenosylcobinamide-phosphate synthase: G5S35_03520, G5S35_10305.
4. Adenosyl cobinamide => Adenosyl cobinamide phosphate. Adenosyl cobinamide + ATP <=> Adenosyl cobinamide phosphate + ADP (R05221, EC 2.7.1.156). Catalysed by adenosylcobinamide kinase / adenosylcobinamide-phosphate guanylyltransferase: cobU (G5S35_03525). Alternatively: Adenosyl cobinamide + GTP <=> Adenosyl cobinamide phosphate + GDP (R06558, EC 2.7.1.156). Catalysed by adenosylcobinamide kinase / adenosylcobinamide-phosphate guanylyltransferase: cobU.
* Alternative to steps 3-4: Adenosyl cobyrinate hexaamide => Adenosyl cobinamide phosphate. Adenosyl cobyrinate hexaamide + D-1-Aminopropan-2-ol O-phosphate + ATP <=> Adenosyl cobinamide phosphate + ADP + Orthophosphate (R06529, EC 6.3.1.10). Catalysed by cobalamin biosynthesis protein CobC: G5S35_03515; adenosylcobinamide-phosphate synthase: G5S35_03520, G5S35_10305.
5. Adenosyl cobinamide phosphate => Adenosine-GDP-cobinamide. Adenosyl cobinamide phosphate + GTP <=> Adenosine-GDP-cobinamide + Diphosphate (R05222, EC 2.7.7.62). Catalysed by adenosylcobinamide kinase / adenosylcobinamide-phosphate guanylyltransferase: cobU.
6. New starting compound: Dimethylbenzimidazole => N1-(5-Phospho-alpha-D-ribosyl)-5,6-dimethylbenzimidazole. Nicotinate D-ribonucleotide + Dimethylbenzimidazole <=> Nicotinate + N1-(5-Phospho-alpha-D-ribosyl)-5,6-dimethylbenzimidazole + H+ (R04148, EC 2.4.2.21). Catalysed by nicotinate-nucleotide--dimethylbenzimidazole phosphoribosyltransferase: cobT (G5S35_03495).
7. N1-(5-Phospho-alpha-D-ribosyl)-5,6-dimethylbenzimidazole => alpha-Ribazole. N1-(5-Phospho-alpha-D-ribosyl)-5,6-dimethylbenzimidazole + H2O <=> alpha-Ribazole + Orthophosphate (R04594, EC 3.1.3.73). Catalysed by alpha-ribazole phosphatase: cobC (G5S35_03505).
8. Adenosine-GDP-cobinamide + alpha-Ribazole => Cobamide coenzyme. Cobamide coenzyme + GMP <=> Adenosine-GDP-cobinamide + alpha-Ribazole (R05223, EC 2.7.8.26). Catalysed by adenosylcobinamide-GDP ribazoletransferase: G5S35_03500.

Reaction sequence 3:
1. Chorismate <=> 4-Hydroxybenzoate. 4-Hydroxybenzoate + Pyruvate <=> Chorismate (R01302, EC 4.1.3.40). Catalysed by chorismate lyase: G5S35_04235.
2. 4-Hydroxybenzoate + all-trans-Polyprenyl diphosphate => 4-Hydroxy-3-polyprenylbenzoate. all-trans-Polyprenyl diphosphate + 4-Hydroxybenzoate <=> 4-Hydroxy-3-polyprenylbenzoate + Diphosphate (R05000, EC 2.5.1.39). Catalysed by 4-hydroxybenzoate polyprenyltransferase: ubiA (G5S35_02240).
3. 4-Hydroxy-3-polyprenylbenzoate => 2-Polyprenylphenol. 2-Polyprenylphenol + CO2 <=> 4-Hydroxy-3-polyprenylbenzoate (R04985, EC 4.1.1.98). Catalysed by 4-hydroxy-3-polyprenylbenzoate decarboxylase: G5S35_11020; flavin prenyltransferase: G5S35_12870, G5S35_30215, G5S35_35050.
4. 2-Polyprenylphenol => 2-Polyprenyl-6-hydroxyphenol. 2-Polyprenylphenol + NADPH + H+ + Oxygen <=> 2-Polyprenyl-6-hydroxyphenol + NADP+ + H2O (R08768, EC 1.14.13.240). Catalysed by 2-polyprenylphenol 6-hydroxylase: G5S35_12810.
5. 2-Polyprenyl-6-hydroxyphenol => 2-Polyprenyl-6-methoxyphenol. 2-Polyprenyl-6-hydroxyphenol + S-Adenosyl-L-methionine <=> 2-Polyprenyl-6-methoxyphenol + S-Adenosyl-L-homocysteine (R08769, EC 2.1.1.222). Catalysed by 2-polyprenyl-6-hydroxyphenyl methylase / 3-demethylubiquinone-9 3-methyltransferase: ubiG (G5S35_10500).
6. 2-Polyprenyl-6-methoxyphenol => 2-Methoxy-6-all-trans-polyprenyl-1,4-benzoquinol. 2-Polyprenyl-6-methoxyphenol + Oxygen <=> 2-Methoxy-6-all-trans-polyprenyl-1,4-benzoquinol + H2O (R12658, EC 1.14.13.-). Catalysed by 2-octaprenyl-6-methoxyphenol hydroxylase: G5S35_02080.
7. 2-Methoxy-6-all-trans-polyprenyl-1,4-benzoquinol => 5-Methoxy-2-methyl-3-(all-trans-polyprenyl)benzene-1,4-diol. S-Adenosyl-L-methionine + 2-Methoxy-6-all-trans-polyprenyl-1,4-benzoquinol <=> S-Adenosyl-L-homocysteine + 5-Methoxy-2-methyl-3-(all-trans-polyprenyl)benzene-1,4-diol (R09737, EC 2.1.1.201). Catalysed by demethylmenaquinone methyltransferase / 2-methoxy-6-polyprenyl-1,4-benzoquinol methylase: ubiE (G5S35_12320), G5S35_29230.
8. 5-Methoxy-2-methyl-3-(all-trans-polyprenyl)benzene-1,4-diol => 3-Demethylubiquinol. 5-Methoxy-2-methyl-3-(all-trans-polyprenyl)benzene-1,4-diol + Reduced acceptor + Oxygen <=> 3-Demethylubiquinol + Acceptor + H2O (R12067, EC 1.14.99.60). Catalysed by 3-demethoxyubiquinol 3-hydroxylase: coq7 (G5S35_12665).
9. 3-Demethylubiquinol => Ubiquinol. S-Adenosyl-L-methionine + 3-Demethylubiquinol <=> S-Adenosyl-L-homocysteine + Ubiquinol (R12657, EC 2.1.1.64). Catalysed by 2-polyprenyl-6-hydroxyphenyl methylase / 3-demethylubiquinone-9 3-methyltransferase: ubiG.

Reaction sequence 4:
1. Chorismate <=> 4-Hydroxybenzoate. Reaction R01302 (G5S35_04235), as in step 1 of reaction sequence 3.
2. 4-Hydroxybenzoate + all-trans-Polyprenyl diphosphate => 4-Hydroxy-3-polyprenylbenzoate. Reaction R05000 (ubiA), as in step 2 of reaction sequence 3.
3. 4-Hydroxy-3-polyprenylbenzoate => 2-Polyprenylphenol. Reaction R04985 (G5S35_11020, G5S35_12870, G5S35_30215, G5S35_35050), as in step 3 of reaction sequence 3.
4. 2-Polyprenylphenol => 2-Polyprenyl-6-hydroxyphenol. 2-Polyprenylphenol + Prephenate + Acceptor <=> 2-Polyprenyl-6-hydroxyphenol + Phenylpyruvate + CO2 + Reduced acceptor (R13439, EC 1.97.1.15). Catalysed by 2-(all-trans-polyprenyl)phenol 6-hydroxylase (prephenate) UbiU: G5S35_21835; 2-(all-trans-polyprenyl)phenol 6-hydroxylase (prephenate) UbiV: G5S35_21830.
5. 2-Polyprenyl-6-hydroxyphenol => 2-Polyprenyl-6-methoxyphenol. Reaction R08769 (ubiG), as in step 5 of reaction sequence 3.
6. 2-Polyprenyl-6-methoxyphenol => 2-Methoxy-6-all-trans-polyprenyl-1,4-benzoquinol. 2-Polyprenyl-6-methoxyphenol + Prephenate + Acceptor <=> 2-Methoxy-6-all-trans-polyprenyl-1,4-benzoquinol + Phenylpyruvate + CO2 + Reduced acceptor (R13440, EC 1.97.1.15). Catalysed by 2-(all-trans-polyprenyl)phenol 6-hydroxylase (prephenate) UbiU: G5S35_21835; 2-(all-trans-polyprenyl)phenol 6-hydroxylase (prephenate) UbiV: G5S35_21830.
7. 2-Methoxy-6-all-trans-polyprenyl-1,4-benzoquinol => 5-Methoxy-2-methyl-3-(all-trans-polyprenyl)benzene-1,4-diol. Reaction R09737 (ubiE, G5S35_29230), as in step 7 of reaction sequence 3.
8. 5-Methoxy-2-methyl-3-(all-trans-polyprenyl)benzene-1,4-diol => 3-Demethylubiquinol. 5-Methoxy-2-methyl-3-(all-trans-polyprenyl)benzene-1,4-diol + Prephenate + Acceptor <=> 3-Demethylubiquinol + Phenylpyruvate + CO2 + Reduced acceptor (R13441, EC 1.97.1.15). Catalysed by 2-(all-trans-polyprenyl)phenol 6-hydroxylase (prephenate) UbiU: G5S35_21835; 2-(all-trans-polyprenyl)phenol 6-hydroxylase (prephenate) UbiV: G5S35_21830.
9. 3-Demethylubiquinol => Ubiquinol. Reaction R12657 (ubiG), as in step 9 of reaction sequence 3.

Reaction sequence 5 (genes listed for only part of it):
1. GTP => Formamidopyrimidine nucleoside triphosphate. GTP + H2O <=> Formamidopyrimidine nucleoside triphosphate (R00428, EC 3.5.4.16). Catalysed by GTP cyclohydrolase IA: folE (G5S35_16305); GTP cyclohydrolase IB: G5S35_22550.
2. Formamidopyrimidine nucleoside triphosphate => 2,5-Diaminopyrimidine nucleoside triphosphate. Formamidopyrimidine nucleoside triphosphate + H2O <=> 2,5-Diaminopyrimidine nucleoside triphosphate + Formate (R05046, EC 3.5.4.16). Catalysed by GTP cyclohydrolase IA: folE; GTP cyclohydrolase IB: G5S35_22550.
3. 2,5-Diaminopyrimidine nucleoside triphosphate <=> 2,5-Diamino-6-(5'-triphosphoryl-3',4'-trihydroxy-2'-oxopentyl)-amino-4-oxopyrimidine (R05048, EC 3.5.4.16). Catalysed by GTP cyclohydrolase IA: folE; GTP cyclohydrolase IB: G5S35_22550.
4. 2,5-Diamino-6-(5'-triphosphoryl-3',4'-trihydroxy-2'-oxopentyl)-amino-4-oxopyrimidine => 7,8-Dihydroneopterin 3'-triphosphate. 7,8-Dihydroneopterin 3'-triphosphate + H2O <=> 2,5-Diamino-6-(5'-triphosphoryl-3',4'-trihydroxy-2'-oxopentyl)-amino-4-oxopyrimidine (R04639, EC 3.5.4.16). Catalysed by GTP cyclohydrolase IA: folE; GTP cyclohydrolase IB: G5S35_22550.
5. 7,8-Dihydroneopterin 3'-triphosphate => Dihydroneopterin phosphate. 7,8-Dihydroneopterin 3'-triphosphate + H2O <=> Dihydroneopterin phosphate + Diphosphate (R04638, EC 3.6.1.67). Catalysed by dihydroneopterin triphosphate diphosphatase: nudB (G5S35_12280).
6. Dihydroneopterin phosphate => 7,8-Dihydroneopterin. Reaction R04621.
7. 7,8-Dihydroneopterin => 6-(Hydroxymethyl)-7,8-dihydropterin. 7,8-Dihydroneopterin <=> Glycolaldehyde + 6-(Hydroxymethyl)-7,8-dihydropterin (R03504, EC 4.1.2.25). Catalysed by 7,8-dihydroneopterin aldolase/epimerase/oxygenase: G5S35_13715, G5S35_22650.
8. 6-(Hydroxymethyl)-7,8-dihydropterin => 6-Hydroxymethyl-7,8-dihydropterin diphosphate. ATP + 6-(Hydroxymethyl)-7,8-dihydropterin <=> AMP + 6-Hydroxymethyl-7,8-dihydropterin diphosphate (R03503, EC 2.7.6.3). Catalysed by 2-amino-4-hydroxy-6-hydroxymethyldihydropteridine diphosphokinase: folK (G5S35_02480).
9. From the product of step 7: 6-(Hydroxymethyl)-7,8-dihydropterin => Dihydropteroate. 6-(Hydroxymethyl)-7,8-dihydropterin + 4-Aminobenzoate <=> Dihydropteroate + H2O (R03066, EC 2.5.1.15). Catalysed by dihydropteroate synthase: folP (G5S35_09740).
10. From the product of step 8: 6-Hydroxymethyl-7,8-dihydropterin diphosphate => Dihydropteroate. 6-Hydroxymethyl-7,8-dihydropterin diphosphate + 4-Aminobenzoate <=> Diphosphate + Dihydropteroate (R03067, EC 2.5.1.15). Catalysed by dihydropteroate synthase: folP.
11. Dihydropteroate => Dihydrofolate. ATP + Dihydropteroate + L-Glutamate <=> ADP + Orthophosphate + Dihydrofolate (R02237, EC 6.3.2.12, 6.3.2.17). Catalysed by dihydrofolate synthase / folylpolyglutamate synthase: folC (G5S35_22095).
12. Dihydrofolate <=> Tetrahydrofolate. Tetrahydrofolate + NAD+ <=> Dihydrofolate + NADH + H+ (R00936, EC 1.5.1.3). Catalysed by dihydrofolate reductase: G5S35_10265. Alternatively: Tetrahydrofolate + NADP+ <=> Dihydrofolate + NADPH + H+ (R00939, EC 1.5.1.3). Catalysed by dihydrofolate reductase: G5S35_10265.

Reaction sequence 6:
1. L-Aspartate => Iminoaspartate. L-Aspartate + Oxygen <=> Iminoaspartate + Hydrogen peroxide (R00481, EC 1.4.3.16). Catalysed by L-aspartate oxidase: nadB (G5S35_11170). Alternatively: L-Aspartate + NAD+ <=> Iminoaspartate + NADH + H+ (R07410, EC 1.4.1.21). Catalysed by aspartate dehydrogenase: G5S35_32840. Alternatively: L-Aspartate + NADP+ <=> Iminoaspartate + NADPH + H+ (R07407, EC 1.4.1.21). Catalysed by aspartate dehydrogenase: G5S35_32840.
2. Iminoaspartate => Quinolinate. Quinolinate + 2 H2O + Orthophosphate <=> Iminoaspartate + Glycerone phosphate (R04292, EC 2.5.1.72). Catalysed by quinolinate synthase: nadA (G5S35_11180).
3. Quinolinate => Nicotinate D-ribonucleotide. Nicotinate D-ribonucleotide + Diphosphate + CO2 <=> Quinolinate + 5-Phospho-alpha-D-ribose 1-diphosphate (R03348, EC 2.4.2.19). Catalysed by nicotinate-nucleotide pyrophosphorylase (carboxylating): G5S35_11175.
4. Nicotinate D-ribonucleotide => Deamino-NAD+. ATP + Nicotinate D-ribonucleotide <=> Diphosphate + Deamino-NAD+ (R03005, EC 2.7.7.18). Catalysed by nicotinate-nucleotide adenylyltransferase: G5S35_04560.
5. Deamino-NAD+ => NAD+. ATP + Deamino-NAD+ + L-Glutamine + H2O <=> AMP + Diphosphate + NAD+ + L-Glutamate (R00257, EC 6.3.5.1). Catalysed by NAD+ synthase (glutamine-hydrolysing): G5S35_03720.

Reaction sequence 7:
1. UMP <=> UDP. ATP + UMP <=> ADP + UDP (R00158, EC 2.7.4.22). Catalysed by uridylate kinase: G5S35_06500.
2. UDP <=> UTP. ATP + UDP <=> ADP + UTP (R00156, EC 2.7.4.6). Catalysed by nucleoside-diphosphate kinase: ndk (G5S35_06030).
3. UTP => CTP. ATP + UTP + Ammonia <=> ADP + Orthophosphate + CTP (R00571, EC 6.3.4.2). Catalysed by CTP synthase: G5S35_05940, G5S35_24240. Alternatively: ATP + UTP + L-Glutamine + H2O <=> ADP + Orthophosphate + CTP + L-Glutamate (R00573, EC 6.3.4.2). Catalysed by CTP synthase: G5S35_05940, G5S35_24240.
4. CTP <=> CDP. ATP + CDP <=> ADP + CTP (R00570, EC 2.7.4.6). Catalysed by nucleoside-diphosphate kinase: ndk.

Reaction sequence 8:
1. L-Valine <=> 3-Methyl-2-oxobutanoic acid. L-Valine + 2-Oxoglutarate <=> 3-Methyl-2-oxobutanoic acid + L-Glutamate (R01214, EC 2.6.1.42). Catalysed by branched-chain amino acid aminotransferase: G5S35_28795.
2. 3-Methyl-2-oxobutanoic acid => 2-Dehydropantoate. 5,10-Methylenetetrahydrofolate + 3-Methyl-2-oxobutanoic acid + H2O <=> Tetrahydrofolate + 2-Dehydropantoate (R01226, EC 2.1.2.11). Catalysed by 3-methyl-2-oxobutanoate hydroxymethyltransferase: panB (G5S35_02470).
3. 2-Dehydropantoate => (R)-Pantoate. (R)-Pantoate + NADP+ <=> 2-Dehydropantoate + NADPH + H+ (R02472, EC 1.1.1.169). Catalysed by 2-dehydropantoate 2-reductase: panE (G5S35_12190), G5S35_20265, G5S35_21165, G5S35_23250, G5S35_27575, G5S35_27700, G5S35_31795, G5S35_38045.
4. New starting compound: L-Aspartate => beta-Alanine. L-Aspartate <=> beta-Alanine + CO2 (R00489, EC 4.1.1.11). Catalysed by aspartate 1-decarboxylase: G5S35_03545.
5. (R)-Pantoate + beta-Alanine => Pantothenate. ATP + (R)-Pantoate + beta-Alanine <=> AMP + Diphosphate + Pantothenate (R02473, EC 6.3.2.1). Catalysed by pantoate--beta-alanine ligase: G5S35_03550.

Reaction sequence 9:
1. Pantothenate => D-4'-Phosphopantothenate. ATP + Pantothenate <=> ADP + D-4'-Phosphopantothenate (R03018, EC 2.7.1.33). Catalysed by type III pantothenate kinase: G5S35_00925.
2. D-4'-Phosphopantothenate => (R)-4'-Phosphopantothenoyl-L-cysteine. CTP + D-4'-Phosphopantothenate + L-Cysteine <=> CMP + Diphosphate + (R)-4'-Phosphopantothenoyl-L-cysteine (R04231, EC 6.3.2.5). Catalysed by phosphopantothenoylcysteine decarboxylase / phosphopantothenate---cysteine ligase: coaBC (G5S35_11220).
3. (R)-4'-Phosphopantothenoyl-L-cysteine => Pantetheine 4'-phosphate. (R)-4'-Phosphopantothenoyl-L-cysteine <=> Pantetheine 4'-phosphate + CO2 (R03269, EC 4.1.1.36). Catalysed by phosphopantothenoylcysteine decarboxylase / phosphopantothenate---cysteine ligase: coaBC.
4. Pantetheine 4'-phosphate => Dephospho-CoA. ATP + Pantetheine 4'-phosphate <=> Diphosphate + Dephospho-CoA (R03035, EC 2.7.7.3). Catalysed by pantetheine-phosphate adenylyltransferase: coaD (G5S35_01450).
5. Dephospho-CoA => CoA. ATP + Dephospho-CoA <=> ADP + CoA (R00130, EC 2.7.1.24). Catalysed by dephospho-CoA kinase: G5S35_12540.

Reaction sequence 10:
1. Pimeloyl-[acyl-carrier protein] => 8-Amino-7-oxononanoate. Pimeloyl-[acyl-carrier protein] + L-Alanine <=> 8-Amino-7-oxononanoate + Acyl-carrier protein + CO2 (R10124, EC 2.3.1.47). Catalysed by 8-amino-7-oxononanoate synthase: bioF (G5S35_10845).
2. New starting compound: Pimeloyl-CoA => 8-Amino-7-oxononanoate. Pimeloyl-CoA + L-Alanine <=> 8-Amino-7-oxononanoate + CoA + CO2 (R03210, EC 2.3.1.47). Catalysed by 8-amino-7-oxononanoate synthase: bioF.
3. 8-Amino-7-oxononanoate => 7,8-Diaminononanoate. S-Adenosyl-L-methionine + 8-Amino-7-oxononanoate <=> S-Adenosyl-4-methylthio-2-oxobutanoate + 7,8-Diaminononanoate (R03231, EC 2.6.1.62). Catalysed by adenosylmethionine---8-amino-7-oxononanoate aminotransferase: G5S35_10850.
4. 7,8-Diaminononanoate => Dethiobiotin. ATP + 7,8-Diaminononanoate + CO2 <=> ADP + Orthophosphate + Dethiobiotin (R03182, EC 6.3.3.3). Catalysed by dethiobiotin synthetase: bioD (G5S35_10840).
5. Dethiobiotin => Biotin. Dethiobiotin + Sulfur donor + 2 S-Adenosyl-L-methionine + 2 e- + 2 H+ <=> Biotin + 2 L-Methionine + 2 5'-Deoxyadenosine (R01078, EC 2.8.1.6). Catalysed by biotin synthase: bioB (G5S35_10835).

Reaction sequence 11:
1. IMP => N6-(1,2-Dicarboxyethyl)-AMP. GTP + IMP + L-Aspartate <=> GDP + Orthophosphate + N6-(1,2-Dicarboxyethyl)-AMP (R01135, EC 6.3.4.4). Catalysed by adenylosuccinate synthase: G5S35_06100.
2. N6-(1,2-Dicarboxyethyl)-AMP => AMP. N6-(1,2-Dicarboxyethyl)-AMP <=> Fumarate + AMP (R01083, EC 4.3.2.2). Catalysed by adenylosuccinate lyase: purB (G5S35_01940).
3. AMP => ADP. ATP + AMP <=> 2 ADP (R00127, EC 2.7.4.3). Catalysed by adenylate kinase: adk (G5S35_11430).
4. ADP => ATP. ATP + NDP <=> ADP + Nucleoside triphosphate (R00331, EC 2.7.4.6). Catalysed by nucleoside-diphosphate kinase: ndk.

Reaction sequence 12:
1. Octanoyl-[acp] => [Lipoyl-carrier protein E2]-N6-octanoyl-L-lysine. Octanoyl-[acp] + Lipoyl-carrier protein E2 <=> [Lipoyl-carrier protein E2]-N6-octanoyl-L-lysine + Acyl-carrier protein (R12427, EC 2.3.1.181). Catalysed by lipoyl(octanoyl) transferase: lipB (G5S35_00995).
2. [Lipoyl-carrier protein E2]-N6-octanoyl-L-lysine => Enzyme N6-(dihydrolipoyl)lysine. [Lipoyl-carrier protein E2]-N6-octanoyl-L-lysine + [Fe-S] cluster scaffold protein carrying a [4Fe-4S]2+ cluster + 2 S-Adenosyl-L-methionine + 2 Reduced [2Fe-2S] ferredoxin + 8 H+ <=> Enzyme N6-(dihydrolipoyl)lysine + [Fe-S] cluster scaffold protein + 2 Hydrogen sulfide + 4 Fe2+ + 2 L-Methionine + 2 5'-Deoxyadenosine + 2 Oxidized [2Fe-2S] ferredoxin (R12423, EC 2.8.1.8). Catalysed by lipoyl synthase: lipA (G5S35_01000), lipA (G5S35_07755).
3. From the substrate of step 1: Octanoyl-[acp] => [Glycine cleavage system H]-N6-octanoyl-L-lysine. Octanoyl-[acp] + Glycine cleavage system H <=> [Glycine cleavage system H]-N6-octanoyl-L-lysine + Acyl-carrier protein (R12428, EC 2.3.1.181). Catalysed by lipoyl(octanoyl) transferase: lipB.
4. [Glycine cleavage system H]-N6-octanoyl-L-lysine => Dihydrolipoylprotein. [Glycine cleavage system H]-N6-octanoyl-L-lysine + [Fe-S] cluster scaffold protein carrying a [4Fe-4S]2+ cluster + 2 S-Adenosyl-L-methionine + 2 Reduced [2Fe-2S] ferredoxin + 8 H+ <=> Dihydrolipoylprotein + [Fe-S] cluster scaffold protein + 2 Hydrogen sulfide + 4 Fe2+ + 2 L-Methionine + 2 5'-Deoxyadenosine + 2 Oxidized [2Fe-2S] ferredoxin (R12424, EC 2.8.1.8). Catalysed by lipoyl synthase: lipA.

Reaction sequence 13:
1. L-Glutamate => gamma-L-Glutamyl-L-cysteine. ATP + L-Glutamate + L-Cysteine <=> ADP + Orthophosphate + gamma-L-Glutamyl-L-cysteine (R00894, EC 6.3.2.2). Catalysed by glutamate---cysteine ligase: gshA (G5S35_01200), G5S35_14710.
2. gamma-L-Glutamyl-L-cysteine => Glutathione. ATP + gamma-L-Glutamyl-L-cysteine + Glycine <=> ADP + Orthophosphate + Glutathione (R00497, EC 6.3.2.3). Catalysed by glutathione synthase: gshB (G5S35_01205).

Reaction sequence 14:
1. Uroporphyrinogen III => Precorrin 2. 2 S-Adenosyl-L-methionine + Uroporphyrinogen III <=> 2 S-Adenosyl-L-homocysteine + Precorrin 2 (R03194, EC 2.1.1.107). Catalysed by uroporphyrin-III C-methyltransferase: cobA (G5S35_03400), cobA (G5S35_31960); uroporphyrinogen III methyltransferase / synthase: hemDX.
2. Precorrin 2 => Precorrin 3A. S-Adenosyl-L-methionine + Precorrin 2 <=> S-Adenosyl-L-homocysteine + Precorrin 3A + H+ (R03948, EC 2.1.1.130). Catalysed by precorrin-2/cobalt-factor-2 C20-methyltransferase: G5S35_18515.
3. Precorrin 3A => Precorrin 3B. Precorrin 3A + Oxygen + NADH + H+ <=> Precorrin 3B + NAD+ + H2O (R05217, EC 1.14.13.83). Catalysed by precorrin-3B synthase: cobG (G5S35_18505).
4. Precorrin 3B => Precorrin 4. S-Adenosyl-L-methionine + Precorrin 3B <=> S-Adenosyl-L-homocysteine + Precorrin 4 (R05180, EC 2.1.1.131). Catalysed by cobalt-precorrin 5A hydrolase / cobalt-factor III methyltransferase / precorrin-3B C17-methyltransferase: cobJ (G5S35_18520).
5. Precorrin 4 => Precorrin 5. S-Adenosyl-L-methionine + Precorrin 4 <=> S-Adenosyl-L-homocysteine + Precorrin 5 (R05181, EC 2.1.1.133). Catalysed by precorrin-4/cobalt-precorrin-4 C11-methyltransferase: cobM (G5S35_18490).
6. Precorrin 5 => Precorrin 6X. Precorrin 6X + Acetate + S-Adenosyl-L-homocysteine <=> Precorrin 5 + S-Adenosyl-L-methionine + H2O (R05219, EC 2.1.1.152). Catalysed by precorrin-6A synthase: G5S35_21285.
7. Precorrin 6X => Precorrin 6Y. Precorrin 6Y + NADP+ <=> Precorrin 6X + NADPH + H+ (R05150, EC 1.3.1.54). Catalysed by precorrin-6A/cobalt-precorrin-6A reductase: G5S35_18495.
8. Precorrin 6Y => Precorrin 8X. 2 S-Adenosyl-L-methionine + Precorrin 6Y <=> 2 S-Adenosyl-L-homocysteine + Precorrin 8X + CO2 (R05149, EC 2.1.1.132). Catalysed by precorrin-6B C5,15-methyltransferase / cobalt-precorrin-6B C5,C15-methyltransferase: cbiE (G5S35_18500).
9. Precorrin 8X <=> Hydrogenobyrinate (R05177, EC 5.4.99.61). Catalysed by precorrin-8X/cobalt-precorrin-8 methylmutase: G5S35_18510.
10. Hydrogenobyrinate => Hydrogenobyrinate a,c diamide. Hydrogenobyrinate + 2 L-Glutamine + 2 ATP + 2 H2O <=> Hydrogenobyrinate a,c diamide + 2 Orthophosphate + 2 L-Glutamate + 2 ADP (R05224, EC 6.3.5.9). Catalysed by cobyrinic acid a,c-diamide synthase: G5S35_18560.
11. Hydrogenobyrinate a,c diamide => Cob(II)yrinate a,c diamide. Hydrogenobyrinate a,c diamide + Cobalt ion + ATP + H2O <=> Cob(II)yrinate a,c diamide + Orthophosphate + ADP + H+ (R05227, EC 6.6.1.2). Catalysed by cobaltochelatase CobN: cobN (G5S35_18540); cobaltochelatase CobS: G5S35_36625.

Reaction sequence 15 (genes listed for only part of it):
1. Uroporphyrinogen III => Precorrin 2. Reaction R03194 (cobA, hemDX), as in step 1 of reaction sequence 14.
2. Precorrin 2 => Sirohydrochlorin. Reaction R03947.
3. Sirohydrochlorin => Cobalt-sirohydrochlorin. Sirohydrochlorin + Cobalt ion <=> Cobalt-sirohydrochlorin + 2 H+ (R05807, EC 4.99.1.3). Catalysed by sirohydrochlorin cobaltochelatase: G5S35_03405.
4. Cobalt-sirohydrochlorin => Cobalt-factor III. Cobalt-sirohydrochlorin + S-Adenosyl-L-methionine <=> Cobalt-factor III + S-Adenosyl-L-homocysteine (R05808, EC 2.1.1.151). Catalysed by precorrin-2/cobalt-factor-2 C20-methyltransferase: G5S35_18515.
5. Cobalt-factor III => Cobalt-precorrin 4. S-Adenosyl-L-methionine + Cobalt-factor III + Reduced acceptor <=> S-Adenosyl-L-homocysteine + Cobalt-precorrin 4 + Acceptor (R11580, EC 2.1.1.272). Catalysed by cobalt-precorrin 5A hydrolase / cobalt-factor III methyltransferase / precorrin-3B C17-methyltransferase: cobJ.
6. Cobalt-precorrin 4 => Cobalt-precorrin 5A. Cobalt-precorrin 4 + S-Adenosyl-L-methionine <=> Cobalt-precorrin 5A + S-Adenosyl-L-homocysteine (R05810, EC 2.1.1.271). Catalysed by precorrin-4/cobalt-precorrin-4 C11-methyltransferase: cobM.

Name of this pathway: Biosynthesis of cofactors - Paraburkholderia tropica
KEGG pathway ptro01240
Class: Pathway map
